Path2Models BMID000000142630: Sesquiterpenoid and triterpenoid biosynthesis
Organism: Bacillus subtilis subsp. natto (strain BEST195)
2 reactions and 1 gene.
The model assigns no subsystems; reactions are grouped by the KEGG pathway of their KEGG reaction, so a group may be only a fragment of its pathway. Arrows are two-way because the pipeline did not curate directions.

1. squalene mutase (cyclizing), EC 5.4.99.17
   squalene <-> hop-22(29)-ene  (intracellular)
   Genes: BSNT_03148

2. squalene mutase (cyclizing), EC 4.2.1.129, 5.4.99.17
   H2O + squalene <-> hopan-22-ol  (intracellular)
   Genes: BSNT_03148